Pathway: Fatty acid metabolism - Hippoglossus hippoglossus (Atlantic halibut) (part 2 of 2)
KEGG pathway hhip01212
Organism: Hippoglossus hippoglossus (Atlantic halibut) (Eukaryotes > Animals > Fishes > other Teleostei)
Projected from a reference pathway through KEGG orthologs, so not all of it need apply to this organism.

beta-Oxidation (module M00087, complete in this genome)
(24) 3-Oxohexanoyl-CoA <=> Butanoyl-CoA + Acetyl-CoA. Acetyl-CoA + Butanoyl-CoA <=> CoA + 3-Oxohexanoyl-CoA (R01177, EC 2.3.1.16, 2.3.1.9). Catalysed by acetyl-CoA C-acetyltransferase: acat2 (117758115), acat1 (117774364); acetyl-CoA acyltransferase 2: acaa2; acetyl-CoA acyltransferase: hadhb; acetyl-CoA acyltransferase 1: acaa1.
(25) Butanoyl-CoA <=> Crotonoyl-CoA. Butanoyl-CoA + FAD <=> FADH2 + Crotonoyl-CoA (R01175, EC 1.3.3.6, 1.3.8.1, 1.3.8.7). Catalysed by acyl-CoA oxidase: acox3, acox1; butyryl-CoA dehydrogenase: acads; acyl-CoA dehydrogenase: acadm; short-chain 2-methylacyl-CoA dehydrogenase: acadsb.
(26) Crotonoyl-CoA <=> (S)-3-Hydroxybutanoyl-CoA. (S)-3-Hydroxybutanoyl-CoA <=> Crotonoyl-CoA + H2O (R03026, EC 4.2.1.17). Catalysed by enoyl-CoA hydratase: echs1; enoyl-CoA hydratase / 3-hydroxyacyl-CoA dehydrogenase / 3,2-trans-enoyl-CoA isomerase: ehhadh; enoyl-CoA hydratase / long-chain 3-hydroxyacyl-CoA dehydrogenase: hadhab.
(27) (S)-3-Hydroxybutanoyl-CoA <=> Acetoacetyl-CoA. (S)-3-Hydroxybutanoyl-CoA + NAD+ <=> Acetoacetyl-CoA + NADH + H+ (R01975, EC 1.1.1.35). Catalysed by 3-hydroxyacyl-CoA dehydrogenase: hadh; enoyl-CoA hydratase / 3-hydroxyacyl-CoA dehydrogenase / 3,2-trans-enoyl-CoA isomerase: ehhadh.
(28) Acetoacetyl-CoA <=> Acetyl-CoA. 2 Acetyl-CoA <=> CoA + Acetoacetyl-CoA (R00238, EC 2.3.1.16, 2.3.1.9). Catalysed by acetyl-CoA C-acetyltransferase: acat2, acat1; acetyl-CoA acyltransferase 2: acaa2; acetyl-CoA acyltransferase: hadhb; acetyl-CoA acyltransferase 1: acaa1.

Fatty acid elongation in mitochondria (module M00085, complete in this genome)
(1) Acyl-CoA + Acetyl-CoA => 3-Oxoacyl-CoA. Acyl-CoA + Acetyl-CoA <=> CoA + 3-Oxoacyl-CoA (R00391, EC 2.3.1.16). Catalysed by acetyl-CoA acyltransferase 2: acaa2; acetyl-CoA acyltransferase: hadhb.
(2) 3-Oxoacyl-CoA => (3S)-3-Hydroxyacyl-CoA. (3S)-3-Hydroxyacyl-CoA + NAD+ <=> 3-Oxoacyl-CoA + NADH + H+ (R01778, EC 1.1.1.211, 1.1.1.35). Catalysed by 3-hydroxyacyl-CoA dehydrogenase: hadh; enoyl-CoA hydratase / long-chain 3-hydroxyacyl-CoA dehydrogenase: hadhab.
(3) (3S)-3-Hydroxyacyl-CoA => trans-2,3-Dehydroacyl-CoA. (3S)-3-Hydroxyacyl-CoA <=> trans-2,3-Dehydroacyl-CoA + H2O (R02685, EC 4.2.1.17). Catalysed by enoyl-CoA hydratase: echs1; enoyl-CoA hydratase / long-chain 3-hydroxyacyl-CoA dehydrogenase: hadhab.
(4) trans-2,3-Dehydroacyl-CoA => Acyl-CoA. Acyl-CoA + NADP+ <=> trans-2,3-Dehydroacyl-CoA + NADPH + H+ (R07162, EC 1.3.1.38). Catalysed by mitochondrial enoyl-[acyl-carrier protein] reductase / trans-2-enoyl-CoA reductase: mecr.
(5) From the substrate of step 1: Butanoyl-CoA + Acetyl-CoA <=> 3-Oxohexanoyl-CoA. Reaction R01177 (acat2, acat1, acaa2, hadhb, acaa1), as in step 24 of module M00087.
(6) 3-Oxohexanoyl-CoA <=> (S)-Hydroxyhexanoyl-CoA. Reaction R04748 (hadh, ehhadh, hadhab), as in step 23 of module M00087.
(7) (S)-Hydroxyhexanoyl-CoA <=> trans-Hex-2-enoyl-CoA. Reaction R04749 (echs1, ehhadh, hadhab), as in step 22 of module M00087.
(8) trans-Hex-2-enoyl-CoA => Hexanoyl-CoA. trans-Hex-2-enoyl-CoA + NADPH + H+ <=> Hexanoyl-CoA + NADP+ (R06985, EC 1.3.1.38). Catalysed by mitochondrial enoyl-[acyl-carrier protein] reductase / trans-2-enoyl-CoA reductase: mecr.
(9) Hexanoyl-CoA + Acetyl-CoA <=> 3-Oxooctanoyl-CoA. Reaction R04747 (acaa2, hadhb, acaa1), as in step 20 of module M00087.
(10) 3-Oxooctanoyl-CoA <=> (S)-3-Hydroxyoctanoyl-CoA. Reaction R04745 (hadh, ehhadh, hadhab), as in step 19 of module M00087.
(11) (S)-3-Hydroxyoctanoyl-CoA <=> trans-Oct-2-enoyl-CoA. Reaction R04746 (echs1, ehhadh, hadhab), as in step 18 of module M00087.
(12) trans-Oct-2-enoyl-CoA => Octanoyl-CoA. Octanoyl-CoA + NADP+ <=> trans-Oct-2-enoyl-CoA + NADPH + H+ (R03776, EC 1.3.1.38). Catalysed by mitochondrial enoyl-[acyl-carrier protein] reductase / trans-2-enoyl-CoA reductase: mecr.
(13) Octanoyl-CoA + Acetyl-CoA <=> 3-Oxodecanoyl-CoA. Reaction R03778 (acaa2, hadhb, acaa1), as in step 16 of module M00087.
(14) 3-Oxodecanoyl-CoA <=> (S)-Hydroxydecanoyl-CoA. Reaction R04743 (hadh, ehhadh, hadhab), as in step 15 of module M00087.
(15) (S)-Hydroxydecanoyl-CoA <=> trans-Dec-2-enoyl-CoA. Reaction R04744 (echs1, ehhadh, hadhab), as in step 14 of module M00087.
(16) trans-Dec-2-enoyl-CoA => Decanoyl-CoA. Decanoyl-CoA + NADP+ <=> trans-Dec-2-enoyl-CoA + NADPH + H+ (R04753, EC 1.3.1.38). Catalysed by mitochondrial enoyl-[acyl-carrier protein] reductase / trans-2-enoyl-CoA reductase: mecr.
(17) Decanoyl-CoA + Acetyl-CoA <=> 3-Oxododecanoyl-CoA. Reaction R04742 (acaa2, hadhb, acaa1), as in step 12 of module M00087.
(18) 3-Oxododecanoyl-CoA <=> (S)-3-Hydroxydodecanoyl-CoA. Reaction R04741 (hadh, ehhadh, hadhab), as in step 11 of module M00087.
(19) (S)-3-Hydroxydodecanoyl-CoA <=> 2-trans-Dodecenoyl-CoA. Reaction R04170 (echs1, ehhadh, hadhab), as in step 10 of module M00087.
(20) 2-trans-Dodecenoyl-CoA => Lauroyl-CoA. Lauroyl-CoA + NADP+ <=> 2-trans-Dodecenoyl-CoA + NADPH + H+ (R03856, EC 1.3.1.38). Catalysed by mitochondrial enoyl-[acyl-carrier protein] reductase / trans-2-enoyl-CoA reductase: mecr.
(21) Lauroyl-CoA + Acetyl-CoA <=> 3-Oxotetradecanoyl-CoA. Reaction R03858 (acaa2, hadhb, acaa1), as in step 8 of module M00087.
(22) 3-Oxotetradecanoyl-CoA <=> (S)-3-Hydroxytetradecanoyl-CoA. Reaction R04739 (hadh, ehhadh, hadhab), as in step 7 of module M00087.
(23) (S)-3-Hydroxytetradecanoyl-CoA <=> trans-Tetradec-2-enoyl-CoA. Reaction R04740 (echs1, ehhadh, hadhab), as in step 6 of module M00087.
(24) trans-Tetradec-2-enoyl-CoA => Tetradecanoyl-CoA. Tetradecanoyl-CoA + NADP+ <=> trans-Tetradec-2-enoyl-CoA + NADPH + H+ (R03989, EC 1.3.1.38). Catalysed by mitochondrial enoyl-[acyl-carrier protein] reductase / trans-2-enoyl-CoA reductase: mecr.
(25) Tetradecanoyl-CoA + Acetyl-CoA <=> 3-Oxopalmitoyl-CoA. Reaction R03991 (acaa2, hadhb, acaa1), as in step 4 of module M00087.
(26) 3-Oxopalmitoyl-CoA <=> (S)-3-Hydroxyhexadecanoyl-CoA. Reaction R04737 (hadh, ehhadh, hadhab), as in step 3 of module M00087.
(27) (S)-3-Hydroxyhexadecanoyl-CoA <=> trans-Hexadec-2-enoyl-CoA. Reaction R04738 (echs1, ehhadh, hadhab), as in step 2 of module M00087.
(28) trans-Hexadec-2-enoyl-CoA => Palmitoyl-CoA. Palmitoyl-CoA + NADP+ <=> trans-Hexadec-2-enoyl-CoA + NADPH + H+ (R01278, EC 1.3.1.38). Catalysed by mitochondrial enoyl-[acyl-carrier protein] reductase / trans-2-enoyl-CoA reductase: mecr.

beta-Oxidation, peroxisome, VLCFA (module M00861, complete in this genome)
(1) (6Z,9Z,12Z,15Z,18Z,21Z)-Tetracosahexaenoyl-CoA => (2E,6Z,9Z,12Z,15Z,18Z,21Z)-Tetracosaheptaenoyl-CoA. (6Z,9Z,12Z,15Z,18Z,21Z)-Tetracosahexaenoyl-CoA + Oxygen <=> (2E,6Z,9Z,12Z,15Z,18Z,21Z)-Tetracosaheptaenoyl-CoA + Hydrogen peroxide (R07934, EC 1.3.3.6). Catalysed by acyl-CoA oxidase: acox3, acox1.
(2) (2E,6Z,9Z,12Z,15Z,18Z,21Z)-Tetracosaheptaenoyl-CoA => (3R,6Z,9Z,12Z,15Z,18Z,21Z)-3-Hydroxytetracosahexaenoyl-CoA. (3R,6Z,9Z,12Z,15Z,18Z,21Z)-3-Hydroxytetracosahexaenoyl-CoA <=> (2E,6Z,9Z,12Z,15Z,18Z,21Z)-Tetracosaheptaenoyl-CoA + H2O (R07935, EC 4.2.1.119). Catalysed by (3R)-3-hydroxyacyl-CoA dehydrogenase / 3a,7a,12a-trihydroxy-5b-cholest-24-enoyl-CoA hydratase / enoyl-CoA hydratase 2: hsd17b4 (117768550).
(3) (3R,6Z,9Z,12Z,15Z,18Z,21Z)-3-Hydroxytetracosahexaenoyl-CoA => (6Z,9Z,12Z,15Z,18Z,21Z)-3-Oxotetracosahexaenoyl-CoA. (3R,6Z,9Z,12Z,15Z,18Z,21Z)-3-Hydroxytetracosahexaenoyl-CoA + NAD+ <=> (6Z,9Z,12Z,15Z,18Z,21Z)-3-Oxotetracosahexaenoyl-CoA + NADH + H+ (R07936, EC 1.1.1.-). Catalysed by (3R)-3-hydroxyacyl-CoA dehydrogenase / 3a,7a,12a-trihydroxy-5b-cholest-24-enoyl-CoA hydratase / enoyl-CoA hydratase 2: hsd17b4.
(4) (6Z,9Z,12Z,15Z,18Z,21Z)-3-Oxotetracosahexaenoyl-CoA => (4Z,7Z,10Z,13Z,16Z,19Z)-Docosahexaenoyl-CoA. (4Z,7Z,10Z,13Z,16Z,19Z)-Docosahexaenoyl-CoA + Acetyl-CoA <=> CoA + (6Z,9Z,12Z,15Z,18Z,21Z)-3-Oxotetracosahexaenoyl-CoA (R07937, EC 2.3.1.16, 2.3.1.176). Catalysed by acetyl-CoA acyltransferase 1: acaa1; sterol carrier protein 2: scp2a (117778154).
(5) New starting compound: (6Z,9Z,12Z,15Z,18Z)-Tetracosapentaenoyl-CoA => (2E,6Z,9Z,12Z,15Z,18Z)-Tetracosahexaenoyl-CoA. (6Z,9Z,12Z,15Z,18Z)-Tetracosapentaenoyl-CoA + Oxygen <=> (2E,6Z,9Z,12Z,15Z,18Z)-Tetracosahexaenoyl-CoA + Hydrogen peroxide (R07950, EC 1.3.3.6). Catalysed by acyl-CoA oxidase: acox3, acox1.
(6) (2E,6Z,9Z,12Z,15Z,18Z)-Tetracosahexaenoyl-CoA => (3R,6Z,9Z,12Z,15Z,18Z)-3-Hydroxytetracosapentaenoyl-CoA. (3R,6Z,9Z,12Z,15Z,18Z)-3-Hydroxytetracosapentaenoyl-CoA <=> (2E,6Z,9Z,12Z,15Z,18Z)-Tetracosahexaenoyl-CoA + H2O (R07951, EC 4.2.1.119). Catalysed by (3R)-3-hydroxyacyl-CoA dehydrogenase / 3a,7a,12a-trihydroxy-5b-cholest-24-enoyl-CoA hydratase / enoyl-CoA hydratase 2: hsd17b4.
(7) (3R,6Z,9Z,12Z,15Z,18Z)-3-Hydroxytetracosapentaenoyl-CoA => (6Z,9Z,12Z,15Z,18Z)-3-Oxotetracosapentaenoyl-CoA. (3R,6Z,9Z,12Z,15Z,18Z)-3-Hydroxytetracosapentaenoyl-CoA + NAD+ <=> (6Z,9Z,12Z,15Z,18Z)-3-Oxotetracosapentaenoyl-CoA + NADH + H+ (R07952, EC 1.1.1.-). Catalysed by (3R)-3-hydroxyacyl-CoA dehydrogenase / 3a,7a,12a-trihydroxy-5b-cholest-24-enoyl-CoA hydratase / enoyl-CoA hydratase 2: hsd17b4.
(8) (6Z,9Z,12Z,15Z,18Z)-3-Oxotetracosapentaenoyl-CoA => (4Z,7Z,10Z,13Z,16Z)-Docosapentaenoyl-CoA. (4Z,7Z,10Z,13Z,16Z)-Docosapentaenoyl-CoA + Acetyl-CoA <=> CoA + (6Z,9Z,12Z,15Z,18Z)-3-Oxotetracosapentaenoyl-CoA (R07953, EC 2.3.1.16, 2.3.1.176). Catalysed by acetyl-CoA acyltransferase 1: acaa1; sterol carrier protein 2: scp2a.

Fatty acid biosynthesis, initiation (module M00082, complete in this genome)
(1) Acetyl-CoA => Malonyl-CoA. ATP + Acetyl-CoA + HCO3- <=> ADP + Orthophosphate + Malonyl-CoA (R00742, EC 6.4.1.2). Catalysed by acetyl-CoA carboxylase / biotin carboxylase 1: acaca (117774475).
(2) Malonyl-CoA => Malonyl-[acyl-carrier protein]. Malonyl-CoA + Acyl-carrier protein <=> CoA + Malonyl-[acyl-carrier protein] (R01626, EC 2.3.1.39, 2.3.1.85). Catalysed by [acyl-carrier-protein] S-malonyltransferase: mcat (117757189); fatty acid synthase, animal type: fasn.
(3) From the substrate of step 1: Acetyl-CoA => Acetyl-[acyl-carrier protein]. Acetyl-CoA + Acyl-carrier protein <=> CoA + Acetyl-[acyl-carrier protein] (R01624, EC 2.3.1.85). Catalysed by fatty acid synthase, animal type: fasn.
(4) Acetyl-[acyl-carrier protein] + Malonyl-[acyl-carrier protein] => Acetoacetyl-[acp]. Reaction R04355 (fasn, oxsm), as in step 1 of module M00083.

Further reactions
Hexadecanoic acid => Palmitoyl-CoA. ATP + Hexadecanoic acid + CoA <=> AMP + Palmitoyl-CoA + Diphosphate (R01280, EC 6.2.1.3). Catalysed by long-chain-fatty-acid---CoA ligase: acsl5 (117753162), acsl1a (117766160), acsl2 (117768584), 117768944, acsl4a (117769084), acsl3a (117773454), acsl6 (117773986), acsl3b (117778293); long-chain-fatty-acid---CoA ligase: acsbg2 (117760247), 117767293.
Hexadecanoyl-[acp] => Hexadecanoic acid. Hexadecanoyl-[acp] + H2O <=> Acyl-carrier protein + Hexadecanoic acid (R01706, EC 2.3.1.85). Catalysed by fatty acid synthase, animal type: fasn.
Hexadecanoyl-[acp] => 3-Oxostearoyl-[acp]. Hexadecanoyl-[acp] + Malonyl-[acyl-carrier protein] <=> 3-Oxostearoyl-[acp] + Acyl-carrier protein + CO2 (R07762, EC 2.3.1.179, 2.3.1.199). Catalysed by 3-oxoacyl-[acyl-carrier-protein] synthase II: oxsm; elongation of very long chain fatty acids protein 6: 117753181, elovl6 (117769541), 117775759, 117775799.
Palmitoyl-CoA => Hexadecanoic acid. Palmitoyl-CoA + H2O <=> CoA + Hexadecanoic acid (R01274, EC 3.1.2.22). Catalysed by palmitoyl-protein thioesterase: ppt2b (117770115), ppt1 (117770567), 117777054.
Palmitoyl-CoA => 3-Oxostearoyl-CoA. Malonyl-CoA + Palmitoyl-CoA <=> 3-Oxostearoyl-CoA + CoA + CO2 (R07758, EC 2.3.1.199). Catalysed by elongation of very long chain fatty acids protein 6: 117753181, elovl6, 117775759, 117775799.
3-Oxostearoyl-CoA => 3-Hydroxyoctadecanoyl-CoA. 3-Oxostearoyl-CoA + NADPH + H+ <=> 3-Hydroxyoctadecanoyl-CoA + NADP+ (R07759, EC 1.1.1.330). Catalysed by 17beta-estradiol 17-dehydrogenase / very-long-chain 3-oxoacyl-CoA reductase: hsd17b12b (117754480), hsd17b12a (117763680), hsd20b2 (117774157).
3-Hydroxyoctadecanoyl-CoA => (2E)-Octadecenoyl-CoA. 3-Hydroxyoctadecanoyl-CoA <=> (2E)-Octadecenoyl-CoA + H2O (R07760, EC 4.2.1.134). Catalysed by very-long-chain (3R)-3-hydroxyacyl-CoA dehydratase: 117752111, hacd1 (117753897), hacd2 (117755032), hacd3 (117763819), hacd4 (117779196).
(2E)-Octadecenoyl-CoA => Stearoyl-CoA. (2E)-Octadecenoyl-CoA + NADPH + H+ <=> Stearoyl-CoA + NADP+ (R07761, EC 1.3.1.93). Catalysed by very-long-chain enoyl-CoA reductase: 117753845, tecra (117765698), tecrb (117769039).
Links Stearoyl-CoA and Oleoyl-CoA. Stearoyl-CoA + 2 Ferrocytochrome b5 + Oxygen + 2 H+ <=> Oleoyl-CoA + 2 Ferricytochrome b5 + 2 H2O (R02222, EC 1.14.19.1). Catalysed by stearoyl-CoA desaturase (Delta-9 desaturase): scd (117752903), scdb (117775067).
Linoleoyl-CoA => gamma-Linolenoyl-CoA. Linoleoyl-CoA + 2 Ferrocytochrome b5 + Oxygen + 2 H+ <=> gamma-Linolenoyl-CoA + 2 Ferricytochrome b5 + 2 H2O (R03814, EC 1.14.19.3). Catalysed by acyl-CoA 6-desaturase (Delta-6 desaturase): fads2 (117763209), 117777344.
(9Z,12Z,15Z)-Octadecatrienoyl-CoA => (6Z,9Z,12Z,15Z)-Octadecatetraenoyl-CoA. (9Z,12Z,15Z)-Octadecatrienoyl-CoA + 2 Ferrocytochrome b5 + Oxygen + 2 H+ <=> (6Z,9Z,12Z,15Z)-Octadecatetraenoyl-CoA + 2 Ferricytochrome b5 + 2 H2O (R07933, EC 1.14.19.3). Catalysed by acyl-CoA 6-desaturase (Delta-6 desaturase): fads2, 117777344.
Oleoyl-CoA => (6Z,9Z)-Octadecadienoyl-CoA. Oleoyl-CoA + 2 Ferrocytochrome b5 + Oxygen + 2 H+ <=> (6Z,9Z)-Octadecadienoyl-CoA + 2 Ferricytochrome b5 + 2 H2O (R12167, EC 1.14.19.3). Catalysed by acyl-CoA 6-desaturase (Delta-6 desaturase): fads2, 117777344.
L-Palmitoylcarnitine => Palmitoyl-CoA. Palmitoyl-CoA + L-Carnitine <=> CoA + L-Palmitoylcarnitine (R01923, EC 2.3.1.21). Catalysed by carnitine O-palmitoyltransferase 1, liver isoform: 117753323, cpt1b (117763159), cpt1ab (117763792), cpt1cb (117766167); carnitine O-palmitoyltransferase 2: 117759687, 117759692.
(9Z,12Z,15Z,18Z,21Z)-Tetracosapentaenoyl-CoA => (6Z,9Z,12Z,15Z,18Z,21Z)-Tetracosahexaenoyl-CoA. (9Z,12Z,15Z,18Z,21Z)-Tetracosapentaenoyl-CoA + 2 Ferrocytochrome b5 + Oxygen + 2 H+ <=> (6Z,9Z,12Z,15Z,18Z,21Z)-Tetracosahexaenoyl-CoA + 2 Ferricytochrome b5 + 2 H2O (R11110, EC 1.14.19.3). Catalysed by acyl-CoA 6-desaturase (Delta-6 desaturase): fads2, 117777344.
(9Z,12Z,15Z,18Z)-Tetracosatetraenoyl-CoA => (6Z,9Z,12Z,15Z,18Z)-Tetracosapentaenoyl-CoA. (9Z,12Z,15Z,18Z)-Tetracosatetraenoyl-CoA + 2 Ferrocytochrome b5 + Oxygen + 2 H+ <=> (6Z,9Z,12Z,15Z,18Z)-Tetracosapentaenoyl-CoA + 2 Ferricytochrome b5 + 2 H2O (R11111, EC 1.14.19.3). Catalysed by acyl-CoA 6-desaturase (Delta-6 desaturase): fads2, 117777344.
Icosenoyl-CoA => (8Z,11Z)-Icosadienoyl-CoA. Icosenoyl-CoA + 2 Ferrocytochrome b5 + Oxygen + 2 H+ <=> (8Z,11Z)-Icosadienoyl-CoA + 2 Ferricytochrome b5 + 2 H2O (R12168, EC 1.14.19.3). Catalysed by acyl-CoA 6-desaturase (Delta-6 desaturase): fads2, 117777344.
(11Z,14Z,17Z)-Icosatrienoyl-CoA => (8Z,11Z,14Z,17Z)-Icosatetraenoyl-CoA. (11Z,14Z,17Z)-Icosatrienoyl-CoA + 2 Ferrocytochrome b5 + Oxygen + 2 H+ <=> (8Z,11Z,14Z,17Z)-Icosatetraenoyl-CoA + 2 Ferricytochrome b5 + 2 H2O (R12170, EC 1.14.19.3). Catalysed by acyl-CoA 6-desaturase (Delta-6 desaturase): fads2, 117777344.
(11Z,14Z)-Icosadienoyl-CoA => 8,11,14-Eicosatrienoyl-CoA. (11Z,14Z)-Icosadienoyl-CoA + 2 Ferrocytochrome b5 + Oxygen + 2 H+ <=> 8,11,14-Eicosatrienoyl-CoA + 2 Ferricytochrome b5 + 2 H2O (R12171, EC 1.14.19.3). Catalysed by acyl-CoA 6-desaturase (Delta-6 desaturase): fads2, 117777344.
Malonate => Malonyl-CoA. ATP + Malonate + CoA <=> AMP + Diphosphate + Malonyl-CoA (R12300, EC 6.2.1.76, 6.2.1.-). Catalysed by malonyl-CoA/methylmalonyl-CoA synthetase: acsf3 (117757849).

Other genes on the map
elovl5 (117775994): elongation of very long chain fatty acids protein 5 [K10244; EC 2.3.1.199]
elovl1b (117759964): elongation of very long chain fatty acids protein 1b [K10247; EC 2.3.1.199]
elovl1a (117778684): elongation of very long chain fatty acids protein 1a [K10247; EC 2.3.1.199]
elovl4b (117758890): elongation of very long chain fatty acids protein 4b [K10249; EC 2.3.1.199]
elovl8b (117759727): LOW QUALITY PROTEIN: ELOVL fatty acid elongase 8b [K10249; EC 2.3.1.199]
elovl4a (117776180): elongation of very long chain fatty acids protein 4a [K10249; EC 2.3.1.199]
elovl8a (117778741): ELOVL fatty acid elongase 8a [K10249; EC 2.3.1.199]
elovl7a (117767982): elongation of very long chain fatty acids protein 7a [K10250; EC 2.3.1.199]
hsd17b8 (117770994): estradiol 17-beta-dehydrogenase 8 isoform X1 [K13370; EC 1.1.1.62, 1.1.1.239]

Modules complete in this genome
beta-Oxidation, acyl-CoA synthesis (M00086)
Fatty acid elongation in endoplasmic reticulum (M00415)
Fatty acid biosynthesis, initiation (M00082)
Fatty acid biosynthesis, elongation (M00083)
Fatty acid elongation in mitochondria (M00085)
beta-Oxidation (M00087)
beta-Oxidation, peroxisome, VLCFA (M00861)
Fatty acid biosynthesis in mitochondria, animals (M00873)
